One subsystem of KBase model GCF_001700965.1, a genome-scale metabolic model of Stenotrophomonas nitritireducens: 13 reactions and 13 genes.
The model file names no subsystems; reactions are grouped by the subsystem or pathway that their identifiers have in BiGG, VMH, KEGG or MetaCyc, so a group may be only a fragment of its pathway.

1. chorismate:L-glutamine aminotransferase, EC 2.6.1.85
   L-Glutamine + Chorismate <-> L-Glutamate + ADC  (cytosol)
   Genes: BCV67_RS11800 or BCV67_RS11800 or BCV67_RS15005

2. 7,8-dihydropteroate:L-glutamate ligase (ADP-forming), EC 6.3.2.12, 6.3.2.17
   ATP + L-Glutamate + Dihydropteroate -> ADP + Phosphate + H+ + Dihydrofolate  (cytosol)
   Genes: BCV67_RS14335

3. Tetrahydrofolate:L-glutamate gamma-ligase (ADP-forming), EC 6.3.2.17
   ATP + L-Glutamate + Tetrahydrofolate -> ADP + Phosphate + H+ + THF-L-glutamate  (cytosol)
   Genes: BCV67_RS14335

4. 4-amino-4-deoxychorismate pyruvate-lyase, EC 4.1.3.38
   ADC -> Pyruvate + H+ + ABEE  (cytosol)
   Genes: BCV67_RS03695

5. 2-amino-4-hydroxy-6-hydroxymethyl-7,8-dihydropteridine-diphosphate:4-aminobenzoate 2-amino-4-hydroxydihydropteridine-6-methenyltransferase, EC 2.5.1.15
   ABEE + 2-Amino-4-hydroxy-6-hydroxymethyl-7-8-dihydropteridinediphosphate -> PPi + H+ + Dihydropteroate  (cytosol)
   Genes: BCV67_RS17260

6. 2-amino-4-hydroxy-6-hydroxymethyl-7,8-dihydropteridine:4-aminobenzoate 2-amino-4-hydroxydihydropteridine-6-methenyltransferase, EC 2.5.1.15
   ABEE + 6-hydroxymethyl dihydropterin <-> H2O + Dihydropteroate  (cytosol)
   Genes: BCV67_RS17260

7. GTP 8,9-hydrolase, EC 3.5.4.16
   H2O + GTP -> Formamidopyrimidine nucleoside triphosphate  (cytosol)
   Genes: BCV67_RS09505

8. formamidopyrimidine nucleoside triphosphate amidohydrolase, EC 3.5.4.16
   H2O + Formamidopyrimidine nucleoside triphosphate <-> Formate + H+ + 2,5-Diaminopyrimidine nucleoside triphosphate  (cytosol)
   Genes: BCV67_RS09505

9. 2,5-Diaminopyrimidine nucleoside triphosphate mutase, EC 3.5.4.16
   2,5-Diaminopyrimidine nucleoside triphosphate <-> 2,5-Diamino-6-(5'-triphosphoryl-3',4'-trihydroxy-2'-oxopentyl)- amino-4-oxopyrimidine  (cytosol)
   Genes: BCV67_RS09505

10. 2-Amino-4-hydroxy-6-(erythro-1,2,3-trihydroxypropyl) dihydropteridine triphosphate hydrolase, EC 3.5.4.16
   2,5-Diamino-6-(5'-triphosphoryl-3',4'-trihydroxy-2'-oxopentyl)- amino-4-oxopyrimidine -> H2O + 7,8-Dihydroneopterin 3'-triphosphate  (cytosol)
   Genes: BCV67_RS09505

11. 2-Amino-4-hydroxy-6-(erythro-1,2,3-trihydroxypropyl) dihydropteridine triphosphate phosphohydrolase (alkaline optimum), EC 3.1.3.1
   3 H2O + 7,8-Dihydroneopterin 3'-triphosphate -> 3 Phosphate + 3 H+ + Dihydroneopterin  (cytosol)
   Genes: BCV67_RS12420 and BCV67_RS16580

12. 2-amino-4-hydroxy-6-(D-erythro-1,2,3-trihydroxypropyl)-7,8-dihydropteridine glycolaldehyde-lyase, EC 4.1.2.25
   Dihydroneopterin <-> Glycolaldehyde + 6-hydroxymethyl dihydropterin  (cytosol)
   Genes: BCV67_RS19240 and BCV67_RS11250

13. ATP:2-amino-4-hydroxy-6-hydroxymethyl-7,8-dihydropteridine 6'-pyrophosphotransferase, EC 2.7.6.3
   ATP + 6-hydroxymethyl dihydropterin <-> AMP + H+ + 2-Amino-4-hydroxy-6-hydroxymethyl-7-8-dihydropteridinediphosphate  (cytosol)
   Genes: BCV67_RS06065 and BCV67_RS17390 and BCV67_RS19250

Subsystem: Folate biosynthesis